Purine synthesis in Enterococcus faecium DO
Subsystem of AGORA2 Enterococcus faecium DO, a genome-scale metabolic model of Enterococcus faecium DO, version 2.01. It holds 11 reactions and 11 genes.

1. adenylsuccinate lyase (ADSL1r), EC 4.3.2.2
   N6-(1,2-Dicarboxyethyl)-AMP ⇌ AMP + Fumarate  (cytosol)
   Genes: EFAEDRAFT_RS07340

2. adenylosuccinate lyase (ADSL2r), EC 4.3.2.2
   (S)-2-[5-Amino-1-(5-phospho-D-ribosyl)imidazole-4-carboxamido]succinate ⇌ 5-Amino-1-(5-Phospho-D-ribosyl)imidazole-4-carboxamide + Fumarate  (cytosol)
   Genes: EFAEDRAFT_RS07340

3. Phosphoribosylaminoimidazolecarboxamide Formyltransferase (AICART), EC 2.1.2.3
   10-Formyltetrahydrofolate + 5-Amino-1-(5-Phospho-D-ribosyl)imidazole-4-carboxamide ⇌ 5-Formamido-1-(5-phospho-D-ribosyl)imidazole-4-carboxamide + 5,6,7,8-Tetrahydrofolate  (cytosol)
   Genes: EFAEDRAFT_RS07295 and EFAEDRAFT_RS07295

4. IMP Cyclohydrolase (IMPC), EC 2.1.2.3, 3.5.4.10
   H2O + IMP ⇌ 5-Formamido-1-(5-phospho-D-ribosyl)imidazole-4-carboxamide  (cytosol)
   Genes: EFAEDRAFT_RS07295 and EFAEDRAFT_RS07295

5. Glutamine Phosphoribosyldiphosphate Amidotransferase (GLUPRT), EC 2.4.2.14
   L-glutamine + H2O + 5-Phospho-alpha-D-ribose 1-diphosphate → L-glutamate + Diphosphate + 5-Phospho-beta-D-ribosylamine  (cytosol)
   Genes: EFAEDRAFT_RS07310

6. phosphoribosylglycinamide synthetase (PRAGS), EC 6.3.4.13
   ATP + Glycine + 5-Phospho-beta-D-ribosylamine → ADP + N1-(5-Phospho-D-ribosyl)glycinamide + H+ + phosphate  (cytosol)
   Genes: EFAEDRAFT_RS07290

7. phosphoribosylglycinamide formyltransferase, irreversible (GARFTi), EC 2.1.2.2
   10-Formyltetrahydrofolate + N1-(5-Phospho-D-ribosyl)glycinamide → N2-Formyl-N1-(5-phospho-D-ribosyl)glycinamide + H+ + 5,6,7,8-Tetrahydrofolate  (cytosol)
   Genes: EFAEDRAFT_RS07300

8. Phosphoribosylformylglycinamidine Synthase (PRFGS), EC 6.3.5.3
   ATP + N2-Formyl-N1-(5-phospho-D-ribosyl)glycinamide + L-glutamine + H2O → ADP + 2-(Formamido)-N1-(5-phospho-D-ribosyl)acetamidine + L-glutamate + H+ + phosphate  (cytosol)
   Genes: EFAEDRAFT_RS07320 and EFAEDRAFT_RS07325 and EFAEDRAFT_RS07315

9. phosphoribosylaminoimidazole synthase (PRAIS), EC 6.3.3.1
   ATP + 2-(Formamido)-N1-(5-phospho-D-ribosyl)acetamidine → ADP + 5-amino-1-(5-phospho-D-ribosyl)imidazole + 2 H+ + phosphate  (cytosol)
   Genes: EFAEDRAFT_RS07305

10. Phosphoribosylaminoimidazole carboxylase (AIRC4), EC 4.1.1.21
   5-amino-1-(5-phospho-D-ribosyl)imidazole + ATP + Bicarbonate → 5-amino-1-(5-phospho-D-ribosyl)imidazole-4-carboxylate + ADP + H+ + phosphate  (cytosol)
   Genes: unknown gene and EFAEDRAFT_RS07345

11. phosphoribosylaminoimidazolesuccinocarboxamide synthase (PRASCSi), EC 6.3.2.6
   5-amino-1-(5-phospho-D-ribosyl)imidazole-4-carboxylate + L-aspartate + ATP → (S)-2-[5-Amino-1-(5-phospho-D-ribosyl)imidazole-4-carboxamido]succinate + ADP + H+ + phosphate  (cytosol)
   Genes: EFAEDRAFT_RS07330

Genes: EFAEDRAFT_RS07340, EFAEDRAFT_RS07295, EFAEDRAFT_RS07345, EFAEDRAFT_RS07300, EFAEDRAFT_RS07310, EFAEDRAFT_RS07290, EFAEDRAFT_RS07305, EFAEDRAFT_RS07330, EFAEDRAFT_RS07320, EFAEDRAFT_RS07325, EFAEDRAFT_RS07315